One subsystem of AGORA2 Bacteroides nov ERR1022361, a genome-scale metabolic model of Bacteroides nov ERR1022361, version 2.01: 12 reactions and 20 genes.

1. Carbamoyl-Phosphate Synthase (Glutamine-Hydrolysing), EC 6.3.5.5
   2 ATP + L-glutamine + Water + Bicarbonate -> 2 ADP + Carbamoyl phosphate + L-glutamate + 2 proton + hydrogenphosphate  (cytosol)
   Genes: (ERR1022361.contigs.RAST.CDS.592 or ERR1022361.contigs.RAST.CDS.3203) and ERR1022361.contigs.RAST.CDS.3204

2. aspartate carbamoyltransferase, EC 2.1.3.2
   L-aspartate + Carbamoyl phosphate -> N-Carbamoyl-L-aspartate + proton + hydrogenphosphate  (cytosol)
   Genes: ERR1022361.contigs.RAST.CDS.2366 or ERR1022361.contigs.RAST.CDS.2365

3. Dihydroorotase, EC 3.5.2.3
   (S)-dihydroorotate + Water <-> N-Carbamoyl-L-aspartate + proton  (cytosol)
   Genes: ERR1022361.contigs.RAST.CDS.1889

4. CTP Synthase (Glutamine), EC 6.3.4.2
   ATP + L-glutamine + Water + UTP -> ADP + CTP + L-glutamate + 2 proton + hydrogenphosphate  (cytosol)
   Genes: ERR1022361.contigs.RAST.CDS.2357

5. dihydoorotic acid dehydrogenase (quinone8), EC 1.3.5.2
   (S)-dihydroorotate + Ubiquinone-8 -> Orotate + Ubiquinol-8  (cytosol)
   Genes: (ERR1022361.contigs.RAST.CDS.1006 and ERR1022361.contigs.RAST.CDS.1005) or ERR1022361.contigs.RAST.CDS.2335

6. Orotidine-5-phosphate pyrophosphate phosphoribosyltransferase, EC 2.4.2.10
   Orotate + 5-Phospho-alpha-D-ribose 1-diphosphate -> Orotidine 5-phosphate + Diphosphate  (cytosol)
   Genes: ERR1022361.contigs.RAST.CDS.1220

7. Orotidine-5-Phosphate Decarboxylase, EC 4.1.1.23
   proton + Orotidine 5-phosphate -> Carbon dioxide + UMP  (cytosol)
   Genes: ERR1022361.contigs.RAST.CDS.3168

8. dihydroorotic acid (menaquinone-8), EC 1.3.5.2
   (S)-dihydroorotate + Menaquinone 8 -> Menaquinol 8 + Orotate  (cytosol)
   Genes: (ERR1022361.contigs.RAST.CDS.1006 and ERR1022361.contigs.RAST.CDS.1005) or ERR1022361.contigs.RAST.CDS.2335

9. Uridine Kinase (ATP:Uridine), EC 2.7.1.213, 2.7.1.48
   ATP + Uridine -> ADP + proton + UMP  (cytosol)
   Genes: ERR1022361.contigs.RAST.CDS.2551 or ERR1022361.contigs.RAST.CDS.2914

10. uridine kinase (GTP:Uridine), EC 2.7.1.48
   GTP + Uridine -> GDP + proton + UMP  (cytosol)
   Genes: ERR1022361.contigs.RAST.CDS.2914 or ERR1022361.contigs.RAST.CDS.2551

11. uridine kinase (ITP:Uridine), EC 2.7.1.48
   ITP(3-) + Uridine -> proton + IDP(3-) + UMP  (cytosol)
   Genes: ERR1022361.contigs.RAST.CDS.2914 or ERR1022361.contigs.RAST.CDS.2551

12. yUMP synthetase, EC 4.2.1.70
   alpha-D-Ribose 5-phosphate + uracil <-> Water + Pseudouridine 5-phosphate  (cytosol)
   Genes: (ERR1022361.contigs.RAST.CDS.1957 and ERR1022361.contigs.RAST.CDS.3037) or (ERR1022361.contigs.RAST.CDS.2585 and unknown genes and ERR1022361.contigs.RAST.CDS.2387 and ERR1022361.contigs.RAST.CDS.2944 and ERR1022361.contigs.RAST.CDS.2967)

Subsystem: Pyrimidine synthesis